KBase model GCF_000203855.3: Pantothenate and CoA biosynthesis
Organism: Lactiplantibacillus plantarum WCFS1
11 reactions and 7 genes.
The model file names no subsystems; reactions are grouped by the subsystem or pathway that their identifiers have in BiGG, VMH, KEGG or MetaCyc, so a group may be only a fragment of its pathway.

1. CoA:apo-[acyl-carrier-protein] pantetheinephosphotransferase, EC 2.7.8.-, 2.7.8.7
   CoA + apo-ACP ⇌ Adenosine 3-5-bisphosphate + ACP  (cytosol)
   Genes: lp_0522

2. ATP:pantothenate 4'-phosphotransferase, EC 2.7.1.33
   ATP + PAN ⇌ ADP + H+ + 4-phosphopantothenate  (cytosol)
   Genes: lp_0913

3. (R)-4'-Phosphopantothenate:L-cysteine ligase, EC 6.3.2.5
   CTP + L-Cysteine + 4-phosphopantothenate → PPi + CMP + 2 H+ + (R)-4'-Phosphopantothenoyl-L-cysteine  (cytosol)
   Genes: lp_1614

4. N-[(R)-4'-Phosphopantothenoyl]-L-cysteine carboxy-lyase, EC 4.1.1.36
   H+ + (R)-4'-Phosphopantothenoyl-L-cysteine → CO2 + Phosphopantetheine  (cytosol)
   Genes: lp_1614

5. ATP:pantetheine-4'-phosphate adenylyltransferase, EC 2.7.7.3
   ATP + Phosphopantetheine ⇌ PPi + Dephospho-CoA  (cytosol)
   Genes: lp_2133

6. ATP:dephospho-CoA 3'-phosphotransferase, EC 2.7.1.24
   ATP + Dephospho-CoA → ADP + CoA + H+  (cytosol)
   Genes: lp_1510

7. (R)-4'-Phosphopantothenate:L-cysteine ligase, EC 6.3.2.5, 6.3.2.51
   ATP + L-Cysteine + 4-phosphopantothenate → PPi + AMP + 2 H+ + (R)-4'-Phosphopantothenoyl-L-cysteine  (cytosol)
   Genes: lp_1614

8. (R)-Pantoate:NADP+ 2-oxidoreductase, EC 1.1.1.169
   NADP + Pantoate ⇌ NADPH + H+ + 2-Dehydropantoate  (cytosol)
   Genes: lp_2532 and lp_2788

9. 2,3-Dihydroxy-3-methylbutanoate:NADP+ oxidoreductase (isomerizing), EC 1.1.1.86
   NADPH + H+ + ALCTT → NADP + 2,3-Dihydroxy-isovalerate  (cytosol)

10. 2,3-Dihydroxy-3-methylbutanoate hydro-lyase, EC 4.2.1.9
   2,3-Dihydroxy-isovalerate → H2O + 3-Methyl-2-oxobutanoate  (cytosol)

11. 5,10-Methylenetetrahydrofolate:3-methyl-2-oxobutanoate hydroxymethyltransferase, EC 2.1.2.11
   H2O + 3-Methyl-2-oxobutanoate + 5-10-Methylenetetrahydrofolate → Tetrahydrofolate + 2-Dehydropantoate  (cytosol)

Genes: lp_1614, lp_1510, lp_2133, lp_0522, lp_0913, lp_2532, lp_2788